One subsystem of model (SysBioChalmers/EnzymeConstrained_humanModels), a genome-scale metabolic model of Homo sapiens: 2696 reactions and 572 genes (part 12 of 15).

2022. Transport of CysAspPhe, Extracellular
   H+ [extracellular] + Cystyl-Aspartyl-Phenylalanine [extracellular] <=> H+ [cytosol] + Cystyl-Aspartyl-Phenylalanine [cytosol]
   Genes: SLC15A1 or SLC15A2

2023. Transport of CysCys, Extracellular
   H+ [extracellular] + Cystyl-Cysteine [extracellular] <=> H+ [cytosol] + Cystyl-Cysteine [cytosol]
   Genes: SLC15A1 or SLC15A2

2024. Transport of CysGlnMet, Extracellular
   H+ [extracellular] + Cystyl-Glutaminyl-Methionine [extracellular] <=> H+ [cytosol] + Cystyl-Glutaminyl-Methionine [cytosol]
   Genes: SLC15A1 or SLC15A2

2025. Transport of CysGluHis, Extracellular
   H+ [extracellular] + Cystyl-Glutamyl-Histidine [extracellular] <=> H+ [cytosol] + Cystyl-Glutamyl-Histidine [cytosol]
   Genes: SLC15A1 or SLC15A2

2026. Transport of CysGluTrp, Extracellular
   H+ [extracellular] + Cystyl-Glutamyl-Tryptophan [extracellular] <=> H+ [cytosol] + Cystyl-Glutamyl-Tryptophan [cytosol]
   Genes: SLC15A1 or SLC15A2

2027. Transport of CysLeuThr, Extracellular
   H+ [extracellular] + Cystyl-Leucyl-Threonine [extracellular] <=> H+ [cytosol] + Cystyl-Leucyl-Threonine [cytosol]
   Genes: SLC15A1 or SLC15A2

2028. Transport of CysSerMet, Extracellular
   H+ [extracellular] + Cystyl-Seryl-Methionine [extracellular] <=> H+ [cytosol] + Cystyl-Seryl-Methionine [cytosol]
   Genes: SLC15A1 or SLC15A2

2029. Transport of CystyrAsn, Extracellular
   H+ [extracellular] + Cystyl-Tyrosyl-Asparagine [extracellular] <=> H+ [cytosol] + Cystyl-Tyrosyl-Asparagine [cytosol]
   Genes: SLC15A1 or SLC15A2

2030. Transport of GlnAsnGln, Extracellular
   H+ [extracellular] + Glutaminyl-Asparaginyl-Glutamine [extracellular] <=> H+ [cytosol] + Glutaminyl-Asparaginyl-Glutamine [cytosol]
   Genes: SLC15A1 or SLC15A2

2031. Transport of GlnHisHis, Extracellular
   H+ [extracellular] + Glutaminyl-Histidyl-Histidine [extracellular] <=> H+ [cytosol] + Glutaminyl-Histidyl-Histidine [cytosol]
   Genes: SLC15A1 or SLC15A2

2032. Transport of GlnHisLys, Extracellular
   H+ [extracellular] + Glutaminyl-Histidyl-Lysine [extracellular] <=> H+ [cytosol] + Glutaminyl-Histidyl-Lysine [cytosol]
   Genes: SLC15A1 or SLC15A2

2033. Transport of GlnLysLys, Extracellular
   H+ [extracellular] + Glutaminyl-Lysyl-Lysine [extracellular] <=> H+ [cytosol] + Glutaminyl-Lysyl-Lysine [cytosol]
   Genes: SLC15A1 or SLC15A2

2034. Transport of GlnLysTrp, Extracellular
   H+ [extracellular] + Glutaminyl-Lysyl-Tryptophan [extracellular] <=> H+ [cytosol] + Glutaminyl-Lysyl-Tryptophan [cytosol]
   Genes: SLC15A1 or SLC15A2

2035. Transport of GlnProGlu, Extracellular
   H+ [extracellular] + Glutaminyl-Prolyl-Glutamate [extracellular] <=> H+ [cytosol] + Glutaminyl-Prolyl-Glutamate [cytosol]
   Genes: SLC15A1 or SLC15A2

2036. Transport of GlnTrpGlu, Extracellular
   H+ [extracellular] + Glutaminyl-Tryptophanyl-Glutamate [extracellular] <=> H+ [cytosol] + Glutaminyl-Tryptophanyl-Glutamate [cytosol]
   Genes: SLC15A1 or SLC15A2

2037. Transport of GlntyrLeu, Extracellular
   H+ [extracellular] + Glutaminyl-Tyrosyl-Leucine [extracellular] <=> H+ [cytosol] + Glutaminyl-Tyrosyl-Leucine [cytosol]
   Genes: SLC15A1 or SLC15A2

2038. Transport of GluArgLeu, Extracellular
   H+ [extracellular] + Glutaminyl-Arginyl-Leucine [extracellular] <=> H+ [cytosol] + Glutaminyl-Arginyl-Leucine [cytosol]
   Genes: SLC15A1 or SLC15A2

2039. Transport of GluAsnLeu, Extracellular
   H+ [extracellular] + Glutaminyl-Asparaginyl-Leucine [extracellular] <=> H+ [cytosol] + Glutaminyl-Asparaginyl-Leucine [cytosol]
   Genes: SLC15A1 or SLC15A2

2040. Transport of GluGlu, Extracellular
   H+ [extracellular] + Glutamyl-Glutamate [extracellular] <=> H+ [cytosol] + Glutamyl-Glutamate [cytosol]
   Genes: SLC15A1 or SLC15A2

2041. Transport of GluIleLys, Extracellular
   H+ [extracellular] + Glutamyl-Isoleucyl-Lysine [extracellular] <=> H+ [cytosol] + Glutamyl-Isoleucyl-Lysine [cytosol]
   Genes: SLC15A1 or SLC15A2

2042. Transport of GluLeu, Extracellular
   H+ [extracellular] + Glutamyl-Leucine [extracellular] <=> H+ [cytosol] + Glutamyl-Leucine [cytosol]
   Genes: SLC15A1 or SLC15A2

2043. Transport of GluMet, Extracellular
   H+ [extracellular] + Glutamyl-Methionine [extracellular] <=> H+ [cytosol] + Glutamyl-Methionine [cytosol]
   Genes: SLC15A1 or SLC15A2

2044. Transport of GluMetHis, Extracellular
   H+ [extracellular] + Glutamyl-Methioninyl-Histidine [extracellular] <=> H+ [cytosol] + Glutamyl-Methioninyl-Histidine [cytosol]
   Genes: SLC15A1 or SLC15A2

2045. Transport of GluThr, Extracellular
   H+ [extracellular] + Glutamyl-Threonine [extracellular] <=> H+ [cytosol] + Glutamyl-Threonine [cytosol]
   Genes: SLC15A1 or SLC15A2

2046. Transport of GluThrLys, Extracellular
   H+ [extracellular] + Glutamyl-Threonyl-Lysine [extracellular] <=> H+ [cytosol] + Glutamyl-Threonyl-Lysine [cytosol]
   Genes: SLC15A1 or SLC15A2

2047. Transport of GluTrpAla, Extracellular
   H+ [extracellular] + Glutamyl-Tryptophanyl-Alanine [extracellular] <=> H+ [cytosol] + Glutamyl-Tryptophanyl-Alanine [cytosol]
   Genes: SLC15A1 or SLC15A2

2048. Transport of GlyHisAsn, Extracellular
   H+ [extracellular] + Glycyl-Histidyl-Asparagine [extracellular] <=> H+ [cytosol] + Glycyl-Histidyl-Asparagine [cytosol]
   Genes: SLC15A1 or SLC15A2

2049. Transport of GlyHisLys, Extracellular
   H+ [extracellular] + Glycyl-Histidyl-Lysine [extracellular] <=> H+ [cytosol] + Glycyl-Histidyl-Lysine [cytosol]
   Genes: SLC15A1 or SLC15A2

2050. Transport of GlyLysCys, Extracellular
   H+ [extracellular] + Glycyl-Lysyl-Cysteine [extracellular] <=> H+ [cytosol] + Glycyl-Lysyl-Cysteine [cytosol]
   Genes: SLC15A1 or SLC15A2

2051. Transport of GlyLysPhe, Extracellular
   H+ [extracellular] + Glycyl-Lysyl-Phenylalanine [extracellular] <=> H+ [cytosol] + Glycyl-Lysyl-Phenylalanine [cytosol]
   Genes: SLC15A1 or SLC15A2

2052. Transport of GlytyrLys, Extracellular
   H+ [extracellular] + Glycyl-Tyrosyl-Lysine [extracellular] <=> H+ [cytosol] + Glycyl-Tyrosyl-Lysine [cytosol]
   Genes: SLC15A1 or SLC15A2

2053. Transport of GlyValHis, Extracellular
   H+ [extracellular] + Glycyl-Valyl-Histidine [extracellular] <=> H+ [cytosol] + Glycyl-Valyl-Histidine [cytosol]
   Genes: SLC15A1 or SLC15A2

2054. Transport of HisArgCys, Extracellular
   H+ [extracellular] + Histidyl-Arginyl-Cysteine [extracellular] <=> H+ [cytosol] + Histidyl-Arginyl-Cysteine [cytosol]
   Genes: SLC15A1 or SLC15A2

2055. Transport of HisArgSer, Extracellular
   H+ [extracellular] + Histidyl-Arginyl-Serine [extracellular] <=> H+ [cytosol] + Histidyl-Arginyl-Serine [cytosol]
   Genes: SLC15A1 or SLC15A2

2056. Transport of HisAsp, Extracellular
   H+ [extracellular] + Histidyl-Aspartate [extracellular] <=> H+ [cytosol] + Histidyl-Aspartate [cytosol]
   Genes: SLC15A1 or SLC15A2

2057. Transport of HisCysCys, Extracellular
   H+ [extracellular] + Histidyl-Cystyl-Cysteine [extracellular] <=> H+ [cytosol] + Histidyl-Cystyl-Cysteine [cytosol]
   Genes: SLC15A1 or SLC15A2

2058. Transport of HisGlnAla, Extracellular
   H+ [extracellular] + Histidyl-Glutaminyl-Alanine [extracellular] <=> H+ [cytosol] + Histidyl-Glutaminyl-Alanine [cytosol]
   Genes: SLC15A1 or SLC15A2

2059. Transport of HisGlu, Extracellular
   H+ [extracellular] + Histidyl-Glutamate [extracellular] <=> H+ [cytosol] + Histidyl-Glutamate [cytosol]
   Genes: SLC15A1 or SLC15A2

2060. Transport of HisGluGln, Extracellular
   H+ [extracellular] + Histidyl-Glutamyl-Glutamine [extracellular] <=> H+ [cytosol] + Histidyl-Glutamyl-Glutamine [cytosol]
   Genes: SLC15A1 or SLC15A2

2061. Transport of HisGlyLys, Extracellular
   H+ [extracellular] + Histidyl-Lysyl-Lysine [extracellular] <=> H+ [cytosol] + Histidyl-Lysyl-Lysine [cytosol]
   Genes: SLC15A1 or SLC15A2

2062. Transport of HisHisLys, Extracellular
   H+ [extracellular] + Histidyl-Histidyl-Lysine [extracellular] <=> H+ [cytosol] + Histidyl-Histidyl-Lysine [cytosol]
   Genes: SLC15A1 or SLC15A2

2063. Transport of HisLysAla, Extracellular
   H+ [extracellular] + Histidyl-Lysyl-Alanine [extracellular] <=> H+ [cytosol] + Histidyl-Lysyl-Alanine [cytosol]
   Genes: SLC15A1 or SLC15A2

2064. Transport of HisLysGlu, Extracellular
   H+ [extracellular] + Histidyl-Lysyl-Glutamate [extracellular] <=> H+ [cytosol] + Histidyl-Lysyl-Glutamate [cytosol]
   Genes: SLC15A1 or SLC15A2

2065. Transport of HisLysIle, Extracellular
   H+ [extracellular] + Histidyl-Lysyl-Isoleucine [extracellular] <=> H+ [cytosol] + Histidyl-Lysyl-Isoleucine [cytosol]
   Genes: SLC15A1 or SLC15A2

2066. Transport of HisLysThr, Extracellular
   H+ [extracellular] + Histidyl-Lysyl-Threonine [extracellular] <=> H+ [cytosol] + Histidyl-Lysyl-Threonine [cytosol]
   Genes: SLC15A1 or SLC15A2

2067. Transport of HisLysVal, Extracellular
   H+ [extracellular] + Histidyl-Lysyl-Valine [extracellular] <=> H+ [cytosol] + Histidyl-Lysyl-Valine [cytosol]
   Genes: SLC15A1 or SLC15A2

2068. Transport of HisMet, Extracellular
   H+ [extracellular] + Histidyl-Methionine [extracellular] <=> H+ [cytosol] + Histidyl-Methionine [cytosol]
   Genes: SLC15A1 or SLC15A2

2069. Transport of HisMetGln, Extracellular
   H+ [extracellular] + Histidyl-Methionyl-Glutamine [extracellular] <=> H+ [cytosol] + Histidyl-Methionyl-Glutamine [cytosol]
   Genes: SLC15A1 or SLC15A2

2070. Transport of HisPheArg, Extracellular
   H+ [extracellular] + Histidyl-Phenylalanyl-Arginine [extracellular] <=> H+ [cytosol] + Histidyl-Phenylalanyl-Arginine [cytosol]
   Genes: SLC15A1 or SLC15A2

2071. Transport of HisProLys, Extracellular
   H+ [extracellular] + Histidyl-Prolyl-Lysine [extracellular] <=> H+ [cytosol] + Histidyl-Prolyl-Lysine [cytosol]
   Genes: SLC15A1 or SLC15A2

2072. Transport of HisTrpHis, Extracellular
   H+ [extracellular] + Histidyl-Tryptophanyl-Histidine [extracellular] <=> H+ [cytosol] + Histidyl-Tryptophanyl-Histidine [cytosol]
   Genes: SLC15A1 or SLC15A2

2073. Transport of IleArgIle, Extracellular
   H+ [extracellular] + Isoleucyl-Arginyl-Isoleucine [extracellular] <=> H+ [cytosol] + Isoleucyl-Arginyl-Isoleucine [cytosol]
   Genes: SLC15A1 or SLC15A2

2074. Transport of IleAsnHis, Extracellular
   H+ [extracellular] + Isoleucyl-Asparaginyl-Histidine [extracellular] <=> H+ [cytosol] + Isoleucyl-Asparaginyl-Histidine [cytosol]
   Genes: SLC15A1 or SLC15A2

2075. Transport of IleAsp, Extracellular
   H+ [extracellular] + Isolecyl-Aspartate [extracellular] <=> H+ [cytosol] + Isolecyl-Aspartate [cytosol]
   Genes: SLC15A1 or SLC15A2

2076. Transport of IleGlnGlu, Extracellular
   H+ [extracellular] + Isolecyl-Glutaminyl-Glutamate [extracellular] <=> H+ [cytosol] + Isolecyl-Glutaminyl-Glutamate [cytosol]
   Genes: SLC15A1 or SLC15A2

2077. Transport of IleGlyArg, Extracellular
   H+ [extracellular] + Isolecyl-Glycyl-Arginine [extracellular] <=> H+ [cytosol] + Isolecyl-Glycyl-Arginine [cytosol]
   Genes: SLC15A1 or SLC15A2

2078. Transport of IleProLys, Extracellular
   H+ [extracellular] + Isolecyl-Prolyl-Lysine [extracellular] <=> H+ [cytosol] + Isolecyl-Prolyl-Lysine [cytosol]
   Genes: SLC15A1 or SLC15A2

2079. Transport of IleSerArg, Extracellular
   H+ [extracellular] + Isolecyl-Seryl-Arginine [extracellular] <=> H+ [cytosol] + Isolecyl-Seryl-Arginine [cytosol]
   Genes: SLC15A1 or SLC15A2

2080. Transport of IleTrptyr, Extracellular
   H+ [extracellular] + Isolecyl-Tryptophanyl-Tyrosine [extracellular] <=> H+ [cytosol] + Isolecyl-Tryptophanyl-Tyrosine [cytosol]
   Genes: SLC15A1 or SLC15A2

2081. Transport of LeuAlaArg, Extracellular
   H+ [extracellular] + Leucyl-Alanyl-Arginine [extracellular] <=> H+ [cytosol] + Leucyl-Alanyl-Arginine [cytosol]
   Genes: SLC15A1 or SLC15A2

2082. Transport of LeuAsnAsp, Extracellular
   H+ [extracellular] + Leucyl-Asparaginyl-Aspartate [extracellular] <=> H+ [cytosol] + Leucyl-Asparaginyl-Aspartate [cytosol]
   Genes: SLC15A1 or SLC15A2

2083. Transport of LeuAspLys, Extracellular
   H+ [extracellular] + Leucyl-Aspartyl-Lysine [extracellular] <=> H+ [cytosol] + Leucyl-Aspartyl-Lysine [cytosol]
   Genes: SLC15A1 or SLC15A2

2084. Transport of LeuLeuTrp, Extracellular
   H+ [extracellular] + Leucyl-Leucyl-Tryptophan [extracellular] <=> H+ [cytosol] + Leucyl-Leucyl-Tryptophan [cytosol]
   Genes: SLC15A1 or SLC15A2

2085. Transport of LeuPro, Extracellular
   H+ [extracellular] + Leucyl-Proline [extracellular] <=> H+ [cytosol] + Leucyl-Proline [cytosol]
   Genes: SLC15A1 or SLC15A2

2086. Transport of LeuProArg, Extracellular
   H+ [extracellular] + Leucyl-Prolyl-Arginine [extracellular] <=> H+ [cytosol] + Leucyl-Prolyl-Arginine [cytosol]
   Genes: SLC15A1 or SLC15A2

2087. Transport of LeuSerTrp, Extracellular
   H+ [extracellular] + Leucyl-Seryl-Tryptophan [extracellular] <=> H+ [cytosol] + Leucyl-Seryl-Tryptophan [cytosol]
   Genes: SLC15A1 or SLC15A2

2088. Transport of LeuTrp, Extracellular
   H+ [extracellular] + Leucyl-Tryptophan [extracellular] <=> H+ [cytosol] + Leucyl-Tryptophan [cytosol]
   Genes: SLC15A1 or SLC15A2

2089. Transport of LeuTrpArg, Extracellular
   H+ [extracellular] + Leucyl-Tryptophanyl-Arginine [extracellular] <=> H+ [cytosol] + Leucyl-Tryptophanyl-Arginine [cytosol]
   Genes: SLC15A1 or SLC15A2

2090. Transport of Leutyrtyr, Extracellular
   H+ [extracellular] + Leucyl-Tyrosyl-Tyrosine [extracellular] <=> H+ [cytosol] + Leucyl-Tyrosyl-Tyrosine [cytosol]
   Genes: SLC15A1 or SLC15A2

2091. Transport of LeuVal, Extracellular
   H+ [extracellular] + Leucyl-Valine [extracellular] <=> H+ [cytosol] + Leucyl-Valine [cytosol]
   Genes: SLC15A1 or SLC15A2

2092. Transport of LysArgLeu, Extracellular
   H+ [extracellular] + Lysyl-Arginyl-Leucine [extracellular] <=> H+ [cytosol] + Lysyl-Arginyl-Leucine [cytosol]
   Genes: SLC15A1 or SLC15A2

2093. Transport of LysCysHis, Extracellular
   H+ [extracellular] + Lysyl-Cysteinyl-Histidine [extracellular] <=> H+ [cytosol] + Lysyl-Cysteinyl-Histidine [cytosol]
   Genes: SLC15A1 or SLC15A2

2094. Transport of LysGlnPhe, Extracellular
   H+ [extracellular] + Lysyl-Glutaminyl-Phenylalanine [extracellular] <=> H+ [cytosol] + Lysyl-Glutaminyl-Phenylalanine [cytosol]
   Genes: SLC15A1 or SLC15A2

2095. Transport of LysGluGlu, Extracellular
   H+ [extracellular] + Lysyl-Glutamyl-Glutamate [extracellular] <=> H+ [cytosol] + Lysyl-Glutamyl-Glutamate [cytosol]
   Genes: SLC15A1 or SLC15A2

2096. Transport of LysLysLys, Extracellular
   H+ [extracellular] + Lysyl-Lysyl-Lysine [extracellular] <=> H+ [cytosol] + Lysyl-Lysyl-Lysine [cytosol]
   Genes: SLC15A1 or SLC15A2

2097. Transport of LysPheIle, Extracellular
   H+ [extracellular] + Lysyl-Phenylalanyl-Isoleucine [extracellular] <=> H+ [cytosol] + Lysyl-Phenylalanyl-Isoleucine [cytosol]
   Genes: SLC15A1 or SLC15A2

2098. Transport of LysTrpArg, Extracellular
   H+ [extracellular] + Lysyl-Tryptophanyl-Arginine [extracellular] <=> H+ [cytosol] + Lysyl-Tryptophanyl-Arginine [cytosol]
   Genes: SLC15A1 or SLC15A2

2099. Transport of LystyrIle, Extracellular
   H+ [extracellular] + Lysyl-Tyrosyl-Isoleucine [extracellular] <=> H+ [cytosol] + Lysyl-Tyrosyl-Isoleucine [cytosol]
   Genes: SLC15A1 or SLC15A2

2100. Transport of LysValPhe, Extracellular
   H+ [extracellular] + Lysyl-Valyl-Phenylalanine [extracellular] <=> H+ [cytosol] + Lysyl-Valyl-Phenylalanine [cytosol]
   Genes: SLC15A1 or SLC15A2

2101. Transport of LysValTrp, Extracellular
   H+ [extracellular] + Lysyl-Valyl-Tryptophan [extracellular] <=> H+ [cytosol] + Lysyl-Valyl-Tryptophan [cytosol]
   Genes: SLC15A1 or SLC15A2

2102. Transport of MetArgLeu, Extracellular
   H+ [extracellular] + Methionyl-Arginyl-Leucine [extracellular] <=> H+ [cytosol] + Methionyl-Arginyl-Leucine [cytosol]
   Genes: SLC15A1 or SLC15A2

2103. Transport of MetAsntyr, Extracellular
   H+ [extracellular] + Methionyl-Asparaginyl-Tyrosine [extracellular] <=> H+ [cytosol] + Methionyl-Asparaginyl-Tyrosine [cytosol]
   Genes: SLC15A1 or SLC15A2

2104. Transport of MetGlntyr, Extracellular
   H+ [extracellular] + Methionyl-Glutaminyl-Tyrosine [extracellular] <=> H+ [cytosol] + Methionyl-Glutaminyl-Tyrosine [cytosol]
   Genes: SLC15A1 or SLC15A2

2105. Transport of MetGlyArg, Extracellular
   H+ [extracellular] + Methionyl-Glycyl-Arginine [extracellular] <=> H+ [cytosol] + Methionyl-Glycyl-Arginine [cytosol]
   Genes: SLC15A1 or SLC15A2

2106. Transport of MetHisLys, Extracellular
   H+ [extracellular] + Methionyl-Histidyl-Lysine [extracellular] <=> H+ [cytosol] + Methionyl-Histidyl-Lysine [cytosol]
   Genes: SLC15A1 or SLC15A2

2107. Transport of MetMetIle, Extracellular
   H+ [extracellular] + Methionyl-Methionyl-Isoleucine [extracellular] <=> H+ [cytosol] + Methionyl-Methionyl-Isoleucine [cytosol]
   Genes: SLC15A1 or SLC15A2

2108. Transport of MetPheArg, Extracellular
   H+ [extracellular] + Methionyl-Phenylalanyl-Arginine [extracellular] <=> H+ [cytosol] + Methionyl-Phenylalanyl-Arginine [cytosol]
   Genes: SLC15A1 or SLC15A2

2109. Transport of MetTrpPhe, Extracellular
   H+ [extracellular] + Methionyl-Tryptophanyl-Phenylalanine [extracellular] <=> H+ [cytosol] + Methionyl-Tryptophanyl-Phenylalanine [cytosol]
   Genes: SLC15A1 or SLC15A2

2110. Transport of PheAsnMet, Extracellular
   H+ [extracellular] + Phenylalanyl-Asparaginyl-Methionine [extracellular] <=> H+ [cytosol] + Phenylalanyl-Asparaginyl-Methionine [cytosol]
   Genes: SLC15A1 or SLC15A2

2111. Transport of PheAsp, Extracellular
   H+ [extracellular] + Phenylalanyl-Aspartate [extracellular] <=> H+ [cytosol] + Phenylalanyl-Aspartate [cytosol]
   Genes: SLC15A1 or SLC15A2

2112. Transport of PheGlnPhe, Extracellular
   H+ [extracellular] + Phenylalanyl-Glutaminyl-Phenylalanine [extracellular] <=> H+ [cytosol] + Phenylalanyl-Glutaminyl-Phenylalanine [cytosol]
   Genes: SLC15A1 or SLC15A2

2113. Transport of PheLeu, Extracellular
   H+ [extracellular] + Phenylalanyl-Leucine [extracellular] <=> H+ [cytosol] + Phenylalanyl-Leucine [cytosol]
   Genes: SLC15A1 or SLC15A2

2114. Transport of PheLeuAsp, Extracellular
   H+ [extracellular] + Phenylalanyl-Leucyl-Aspartate [extracellular] <=> H+ [cytosol] + Phenylalanyl-Leucyl-Aspartate [cytosol]
   Genes: SLC15A1 or SLC15A2

2115. Transport of PheLeuHis, Extracellular
   H+ [extracellular] + Phenylalanyl-Leucyl-Histidine [extracellular] <=> H+ [cytosol] + Phenylalanyl-Leucyl-Histidine [cytosol]
   Genes: SLC15A1 or SLC15A2

2116. Transport of PheLysAla, Extracellular
   H+ [extracellular] + Phenylalanyl-Lysyl-Alanine [extracellular] <=> H+ [cytosol] + Phenylalanyl-Lysyl-Alanine [cytosol]
   Genes: SLC15A1 or SLC15A2

2117. Transport of PheLysPro, Extracellular
   H+ [extracellular] + Phenylalanyl-Lysyl-Proline [extracellular] <=> H+ [cytosol] + Phenylalanyl-Lysyl-Proline [cytosol]
   Genes: SLC15A1 or SLC15A2

2118. Transport of PhePhe, Extracellular
   H+ [extracellular] + Phenylalanyl-Phenylalanine [extracellular] <=> H+ [cytosol] + Phenylalanyl-Phenylalanine [cytosol]
   Genes: SLC15A1 or SLC15A2

2119. Transport of PhePheAsn, Extracellular
   H+ [extracellular] + Phenylalanyl-Phenylalaninyl-Asparagine [extracellular] <=> H+ [cytosol] + Phenylalanyl-Phenylalaninyl-Asparagine [cytosol]
   Genes: SLC15A1 or SLC15A2

2120. Transport of PhePheThr, Extracellular
   H+ [extracellular] + Phenylalanyl-Phenylalaninyl-Threonine [extracellular] <=> H+ [cytosol] + Phenylalanyl-Phenylalaninyl-Threonine [cytosol]
   Genes: SLC15A1 or SLC15A2

2121. Transport of PheProArg, Extracellular
   H+ [extracellular] + Phenylalanyl-Prolyl-Arginine [extracellular] <=> H+ [cytosol] + Phenylalanyl-Prolyl-Arginine [cytosol]
   Genes: SLC15A1 or SLC15A2

2122. Transport of PheSerTrp, Extracellular
   H+ [extracellular] + Phenylalanyl-Seryl-Tryptophan [extracellular] <=> H+ [cytosol] + Phenylalanyl-Seryl-Tryptophan [cytosol]
   Genes: SLC15A1 or SLC15A2

2123. Transport of PheThrLys, Extracellular
   H+ [extracellular] + Phenylalanyl-Threonyl-Lysine [extracellular] <=> H+ [cytosol] + Phenylalanyl-Threonyl-Lysine [cytosol]
   Genes: SLC15A1 or SLC15A2

2124. Transport of PheTrpLeu, Extracellular
   H+ [extracellular] + Phenylalanyl-Tryptophanyl-Leucine [extracellular] <=> H+ [cytosol] + Phenylalanyl-Tryptophanyl-Leucine [cytosol]
   Genes: SLC15A1 or SLC15A2

2125. Transport of Phetyr, Extracellular
   H+ [extracellular] + Phenylalanyl-Tyrosine [extracellular] <=> H+ [cytosol] + Phenylalanyl-Tyrosine [cytosol]
   Genes: SLC15A1 or SLC15A2

2126. Transport of PhetyrGln, Extracellular
   H+ [extracellular] + Phenylalanyl-Tyrosinyl-Glutamine [extracellular] <=> H+ [cytosol] + Phenylalanyl-Tyrosinyl-Glutamine [cytosol]
   Genes: SLC15A1 or SLC15A2

2127. Transport of PhetyrLys, Extracellular
   H+ [extracellular] + Phenylalanyl-Tyrosinyl-Lysine [extracellular] <=> H+ [cytosol] + Phenylalanyl-Tyrosinyl-Lysine [cytosol]
   Genes: SLC15A1 or SLC15A2

2128. Transport of ProArgAsp, Extracellular
   H+ [extracellular] + Prolyl-Arginyl-Aspartate [extracellular] <=> H+ [cytosol] + Prolyl-Arginyl-Aspartate [cytosol]
   Genes: SLC15A1 or SLC15A2

2129. Transport of ProArgCys, Extracellular
   H+ [extracellular] + Prolyl-Arginyl-Cysteine [extracellular] <=> H+ [cytosol] + Prolyl-Arginyl-Cysteine [cytosol]
   Genes: SLC15A1 or SLC15A2

2130. Transport of ProAsnCys, Extracellular
   H+ [extracellular] + Prolyl-Asparaginyl-Cysteine [extracellular] <=> H+ [cytosol] + Prolyl-Asparaginyl-Cysteine [cytosol]
   Genes: SLC15A1 or SLC15A2

2131. Transport of ProCys, Extracellular
   H+ [extracellular] + Prolyl-Cysteine [extracellular] <=> H+ [cytosol] + Prolyl-Cysteine [cytosol]
   Genes: SLC15A1 or SLC15A2

2132. Transport of ProGlnPro, Extracellular
   H+ [extracellular] + Prolyl-Glutaminyl-Proline [extracellular] <=> H+ [cytosol] + Prolyl-Glutaminyl-Proline [cytosol]
   Genes: SLC15A1 or SLC15A2

2133. Transport of ProGluLys, Extracellular
   H+ [extracellular] + Prolyl-Glutamatsyl-Lysine [extracellular] <=> H+ [cytosol] + Prolyl-Glutamatsyl-Lysine [cytosol]
   Genes: SLC15A1 or SLC15A2

2134. Transport of ProHis, Extracellular
   H+ [extracellular] + Prolyl-Histidine [extracellular] <=> H+ [cytosol] + Prolyl-Histidine [cytosol]
   Genes: SLC15A1 or SLC15A2

2135. Transport of ProHistyr, Extracellular
   H+ [extracellular] + Prolyl-Histidyl-Tyrosine [extracellular] <=> H+ [cytosol] + Prolyl-Histidyl-Tyrosine [cytosol]
   Genes: SLC15A1 or SLC15A2

2136. Transport of ProLeuArg, Extracellular
   H+ [extracellular] + Prolyl-Leucyl-Arginine [extracellular] <=> H+ [cytosol] + Prolyl-Leucyl-Arginine [cytosol]
   Genes: SLC15A1 or SLC15A2

2137. Transport of ProLysPro, Extracellular
   H+ [extracellular] + Prolyl-Lysyl-Proline [extracellular] <=> H+ [cytosol] + Prolyl-Lysyl-Proline [cytosol]
   Genes: SLC15A1 or SLC15A2

2138. Transport of ProPhe, Extracellular
   H+ [extracellular] + Prolyl-Phenylalanine [extracellular] <=> H+ [cytosol] + Prolyl-Phenylalanine [cytosol]
   Genes: SLC15A1 or SLC15A2

2139. Transport of ProProArg, Extracellular
   H+ [extracellular] + Prolyl-Prolyl-Arginine [extracellular] <=> H+ [cytosol] + Prolyl-Prolyl-Arginine [cytosol]
   Genes: SLC15A1 or SLC15A2

2140. Transport of ProProPro, Extracellular
   H+ [extracellular] + Prolyl-Prolyl-Proline [extracellular] <=> H+ [cytosol] + Prolyl-Prolyl-Proline [cytosol]
   Genes: SLC15A1 or SLC15A2

2141. Transport of ProTrpLys, Extracellular
   H+ [extracellular] + Prolyl-Tryptophanyl-Lysine [extracellular] <=> H+ [cytosol] + Prolyl-Tryptophanyl-Lysine [cytosol]
   Genes: SLC15A1 or SLC15A2

2142. Transport of ProTrpThr, Extracellular
   H+ [extracellular] + Prolyl-Tryptophanyl-Threonine [extracellular] <=> H+ [cytosol] + Prolyl-Tryptophanyl-Threonine [cytosol]
   Genes: SLC15A1 or SLC15A2

2143. Transport of ProValGln, Extracellular
   H+ [extracellular] + Prolyl-Valyl-Glutamine [extracellular] <=> H+ [cytosol] + Prolyl-Valyl-Glutamine [cytosol]
   Genes: SLC15A1 or SLC15A2

2144. Transport of SerArgAla, Extracellular
   H+ [extracellular] + Seryl-Arginyl-Alanine [extracellular] <=> H+ [cytosol] + Seryl-Arginyl-Alanine [cytosol]
   Genes: SLC15A1 or SLC15A2

2145. Transport of SerArgTrp, Extracellular
   H+ [extracellular] + Seryl-Arginyl-Tryptophan [extracellular] <=> H+ [cytosol] + Seryl-Arginyl-Tryptophan [cytosol]
   Genes: SLC15A1 or SLC15A2

2146. Transport of SerCysArg, Extracellular
   H+ [extracellular] + Seryl-Cysteinyl-Arginine [extracellular] <=> H+ [cytosol] + Seryl-Cysteinyl-Arginine [cytosol]
   Genes: SLC15A1 or SLC15A2

2147. Transport of SerGlyGlu, Extracellular
   H+ [extracellular] + Seryl-Glycyl-Glutamate [extracellular] <=> H+ [cytosol] + Seryl-Glycyl-Glutamate [cytosol]
   Genes: SLC15A1 or SLC15A2

2148. Transport of SerLysHis, Extracellular
   H+ [extracellular] + Seryl-Lysyl-Histidine [extracellular] <=> H+ [cytosol] + Seryl-Lysyl-Histidine [cytosol]
   Genes: SLC15A1 or SLC15A2

2149. Transport of SerPheLys, Extracellular
   H+ [extracellular] + Seryl-Phenylalanyl-Lysine [extracellular] <=> H+ [cytosol] + Seryl-Phenylalanyl-Lysine [cytosol]
   Genes: SLC15A1 or SLC15A2

2150. Transport of SerTrpHis, Extracellular
   H+ [extracellular] + Seryl-Tryptophanyl-Histidine [extracellular] <=> H+ [cytosol] + Seryl-Tryptophanyl-Histidine [cytosol]
   Genes: SLC15A1 or SLC15A2

2151. Transport of ThrArgtyr, Extracellular
   H+ [extracellular] + Threonyl-Arginyl-Tyrosine [extracellular] <=> H+ [cytosol] + Threonyl-Arginyl-Tyrosine [cytosol]
   Genes: SLC15A1 or SLC15A2

2152. Transport of ThrAsntyr, Extracellular
   H+ [extracellular] + Threonyl-Asparaginyl-Tyrosine [extracellular] <=> H+ [cytosol] + Threonyl-Asparaginyl-Tyrosine [cytosol]
   Genes: SLC15A1 or SLC15A2

2153. Transport of ThrGlnGlu, Extracellular
   H+ [extracellular] + Threonyl-Glutaminyl-Glutamate [extracellular] <=> H+ [cytosol] + Threonyl-Glutaminyl-Glutamate [cytosol]
   Genes: SLC15A1 or SLC15A2

2154. Transport of ThrGlntyr, Extracellular
   H+ [extracellular] + Threonyl-Glutaminyl-Tyrosine [extracellular] <=> H+ [cytosol] + Threonyl-Glutaminyl-Tyrosine [cytosol]
   Genes: SLC15A1 or SLC15A2

2155. Transport of ThrHisHis, Extracellular
   H+ [extracellular] + Threonyl-Histidinyl-Histidine [extracellular] <=> H+ [cytosol] + Threonyl-Histidinyl-Histidine [cytosol]
   Genes: SLC15A1 or SLC15A2

2156. Transport of ThrIleArg, Extracellular
   H+ [extracellular] + Threonyl-Isoleucyl-Arginine [extracellular] <=> H+ [cytosol] + Threonyl-Isoleucyl-Arginine [cytosol]
   Genes: SLC15A1 or SLC15A2

2157. Transport of ThrMetArg, Extracellular
   H+ [extracellular] + Threonyl-Methionyl-Arginine [extracellular] <=> H+ [cytosol] + Threonyl-Methionyl-Arginine [cytosol]
   Genes: SLC15A1 or SLC15A2

2158. Transport of ThrPheArg, Extracellular
   H+ [extracellular] + Threonyl-Phenylalanyl-Arginine [extracellular] <=> H+ [cytosol] + Threonyl-Phenylalanyl-Arginine [cytosol]
   Genes: SLC15A1 or SLC15A2

2159. Transport of ThrSerArg, Extracellular
   H+ [extracellular] + Threonyl-Seryl-Arginine [extracellular] <=> H+ [cytosol] + Threonyl-Seryl-Arginine [cytosol]
   Genes: SLC15A1 or SLC15A2

2160. Transport of ThrThrArg, Extracellular
   H+ [extracellular] + Threonyl-Threonyl-Arginine [extracellular] <=> H+ [cytosol] + Threonyl-Threonyl-Arginine [cytosol]
   Genes: SLC15A1 or SLC15A2

2161. Transport of ThrtyrMet, Extracellular
   H+ [extracellular] + Threonyl-Tyrosyl-Methionine [extracellular] <=> H+ [cytosol] + Threonyl-Tyrosyl-Methionine [cytosol]
   Genes: SLC15A1 or SLC15A2

2162. Transport of TrpAlaPro, Extracellular
   H+ [extracellular] + Tryptophanyl-Alanyl-Proline [extracellular] <=> H+ [cytosol] + Tryptophanyl-Alanyl-Proline [cytosol]
   Genes: SLC15A1 or SLC15A2

2163. Transport of TrpArgAla, Extracellular
   H+ [extracellular] + Tryptophanyl-Arginyl-Alanine [extracellular] <=> H+ [cytosol] + Tryptophanyl-Arginyl-Alanine [cytosol]
   Genes: SLC15A1 or SLC15A2

2164. Transport of TrpAspAsp, Extracellular
   H+ [extracellular] + Tryptophanyl-Aspartyl-Aspartate [extracellular] <=> H+ [cytosol] + Tryptophanyl-Aspartyl-Aspartate [cytosol]
   Genes: SLC15A1 or SLC15A2

2165. Transport of TrpGlnGln, Extracellular
   H+ [extracellular] + Tryptophanyl-Glutaminyl-Glutamine [extracellular] <=> H+ [cytosol] + Tryptophanyl-Glutaminyl-Glutamine [cytosol]
   Genes: SLC15A1 or SLC15A2

2166. Transport of TrpGluGly, Extracellular
   H+ [extracellular] + Tryptophanyl-Glutamyl-Glycine [extracellular] <=> H+ [cytosol] + Tryptophanyl-Glutamyl-Glycine [cytosol]
   Genes: SLC15A1 or SLC15A2

2167. Transport of TrpGluLeu, Extracellular
   H+ [extracellular] + Tryptophanyl-Glutamyl-Leucine [extracellular] <=> H+ [cytosol] + Tryptophanyl-Glutamyl-Leucine [cytosol]
   Genes: SLC15A1 or SLC15A2

2168. Transport of TrpGluPro, Extracellular
   H+ [extracellular] + Tryptophanyl-Glutamyl-Proline [extracellular] <=> H+ [cytosol] + Tryptophanyl-Glutamyl-Proline [cytosol]
   Genes: SLC15A1 or SLC15A2

2169. Transport of TrpGlutyr, Extracellular
   H+ [extracellular] + Tryptophanyl-Glutamyl-Tyrosine [extracellular] <=> H+ [cytosol] + Tryptophanyl-Glutamyl-Tyrosine [cytosol]
   Genes: SLC15A1 or SLC15A2

2170. Transport of TrpGlyLeu, Extracellular
   H+ [extracellular] + Tryptophanyl-Glycyl-Leucine [extracellular] <=> H+ [cytosol] + Tryptophanyl-Glycyl-Leucine [cytosol]
   Genes: SLC15A1 or SLC15A2

2171. Transport of TrpGlyPhe, Extracellular
   H+ [extracellular] + Tryptophanyl-Glycyl-Phenylalanine [extracellular] <=> H+ [cytosol] + Tryptophanyl-Glycyl-Phenylalanine [cytosol]
   Genes: SLC15A1 or SLC15A2

2172. Transport of TrpGlyVal, Extracellular
   H+ [extracellular] + Tryptophanyl-Glycyl-Valine [extracellular] <=> H+ [cytosol] + Tryptophanyl-Glycyl-Valine [cytosol]
   Genes: SLC15A1 or SLC15A2

2173. Transport of TrpHisMet, Extracellular
   H+ [extracellular] + Tryptophanyl-Histidyl-Methionine [extracellular] <=> H+ [cytosol] + Tryptophanyl-Histidyl-Methionine [cytosol]
   Genes: SLC15A1 or SLC15A2

2174. Transport of TrpIleLys, Extracellular
   H+ [extracellular] + Tryptophanyl-Isoleucyl-Lysine [extracellular] <=> H+ [cytosol] + Tryptophanyl-Isoleucyl-Lysine [cytosol]
   Genes: SLC15A1 or SLC15A2

2175. Transport of TrpIleTrp, Extracellular
   H+ [extracellular] + Tryptophanyl-Isoleucyl-Tryptophan [extracellular] <=> H+ [cytosol] + Tryptophanyl-Isoleucyl-Tryptophan [cytosol]
   Genes: SLC15A1 or SLC15A2

2176. Transport of TrpLeuVal, Extracellular
   H+ [extracellular] + Tryptophanyl-Leucyl-Valine [extracellular] <=> H+ [cytosol] + Tryptophanyl-Leucyl-Valine [cytosol]
   Genes: SLC15A1 or SLC15A2

2177. Transport of TrpLys, Extracellular
   H+ [extracellular] + Tryptophanyl-Lysine [extracellular] <=> H+ [cytosol] + Tryptophanyl-Lysine [cytosol]
   Genes: SLC15A1 or SLC15A2

2178. Transport of TrpMetArg, Extracellular
   H+ [extracellular] + Tryptophanyl-Methionyl-Arginine [extracellular] <=> H+ [cytosol] + Tryptophanyl-Methionyl-Arginine [cytosol]
   Genes: SLC15A1 or SLC15A2

2179. Transport of TrpMetVal, Extracellular
   H+ [extracellular] + Tryptophanyl-Methionyl-Valine [extracellular] <=> H+ [cytosol] + Tryptophanyl-Methionyl-Valine [cytosol]
   Genes: SLC15A1 or SLC15A2

2180. Transport of TrpPhe, Extracellular
   H+ [extracellular] + Tryptophanyl-Phenylalanine [extracellular] <=> H+ [cytosol] + Tryptophanyl-Phenylalanine [cytosol]
   Genes: SLC15A1 or SLC15A2

2181. Transport of TrpProGly, Extracellular
   H+ [extracellular] + Tryptophanyl-Prolyl-Glycine [extracellular] <=> H+ [cytosol] + Tryptophanyl-Prolyl-Glycine [cytosol]
   Genes: SLC15A1 or SLC15A2

2182. Transport of TrpProLeu, Extracellular
   H+ [extracellular] + Tryptophanyl-Prolyl-Leucine [extracellular] <=> H+ [cytosol] + Tryptophanyl-Prolyl-Leucine [cytosol]
   Genes: SLC15A1 or SLC15A2

2183. Transport of TrpProVal, Extracellular
   H+ [extracellular] + Tryptophanyl-Prolyl-Valine [extracellular] <=> H+ [cytosol] + Tryptophanyl-Prolyl-Valine [cytosol]
   Genes: SLC15A1 or SLC15A2

2184. Transport of TrpSertyr, Extracellular
   H+ [extracellular] + Tryptophanyl-Seryl-Tyrosine [extracellular] <=> H+ [cytosol] + Tryptophanyl-Seryl-Tyrosine [cytosol]
   Genes: SLC15A1 or SLC15A2

2185. Transport of TrpThrGlu, Extracellular
   H+ [extracellular] + Tryptophanyl-Threonyl-Glutamate [extracellular] <=> H+ [cytosol] + Tryptophanyl-Threonyl-Glutamate [cytosol]
   Genes: SLC15A1 or SLC15A2

2186. Transport of TrpThrIle, Extracellular
   H+ [extracellular] + Tryptophanyl-Threonyl-Isoleucine [extracellular] <=> H+ [cytosol] + Tryptophanyl-Threonyl-Isoleucine [cytosol]
   Genes: SLC15A1 or SLC15A2

2187. Transport of TrpThrtyr, Extracellular
   H+ [extracellular] + Tryptophanyl-Threonyl-Tyrosine [extracellular] <=> H+ [cytosol] + Tryptophanyl-Threonyl-Tyrosine [cytosol]
   Genes: SLC15A1 or SLC15A2

2188. Transport of TrptyrGln, Extracellular
   H+ [extracellular] + Tryptophanyl-Tyrosyl-Glutamine [extracellular] <=> H+ [cytosol] + Tryptophanyl-Tyrosyl-Glutamine [cytosol]
   Genes: SLC15A1 or SLC15A2

2189. Transport of Trptyrtyr, Extracellular
   H+ [extracellular] + Tryptophanyl-Tyrosyl-Tyrosine [extracellular] <=> H+ [cytosol] + Tryptophanyl-Tyrosyl-Tyrosine [cytosol]
   Genes: SLC15A1 or SLC15A2

2190. Transport of TrpValAsp, Extracellular
   H+ [extracellular] + Tryptophanyl-Valyl-Aspartate [extracellular] <=> H+ [cytosol] + Tryptophanyl-Valyl-Aspartate [cytosol]
   Genes: SLC15A1 or SLC15A2

2191. Transport of TyrAla, Extracellular
   H+ [extracellular] + Tyrosyl-Alanine [extracellular] <=> H+ [cytosol] + Tyrosyl-Alanine [cytosol]
   Genes: SLC15A1 or SLC15A2

2192. Transport of TyrAlaPhe, Extracellular
   H+ [extracellular] + Tyrosyl-Alaninyl-Phenylalanine [extracellular] <=> H+ [cytosol] + Tyrosyl-Alaninyl-Phenylalanine [cytosol]
   Genes: SLC15A1 or SLC15A2

2193. Transport of TyrArgGlu, Extracellular
   H+ [extracellular] + Tyrosyl-Arginyl-Glutamate [extracellular] <=> H+ [cytosol] + Tyrosyl-Arginyl-Glutamate [cytosol]
   Genes: SLC15A1 or SLC15A2

2194. Transport of TyrArgSer, Extracellular
   H+ [extracellular] + Tyrosyl-Arginyl-Serine [extracellular] <=> H+ [cytosol] + Tyrosyl-Arginyl-Serine [cytosol]
   Genes: SLC15A1 or SLC15A2

2195. Transport of TyrAspArg, Extracellular
   H+ [extracellular] + Tyrosyl-Aspartyl-Arginine [extracellular] <=> H+ [cytosol] + Tyrosyl-Aspartyl-Arginine [cytosol]
   Genes: SLC15A1 or SLC15A2

2196. Transport of TyrCysGly, Extracellular
   H+ [extracellular] + Tyrosyl-Cysteinyl-Glycine [extracellular] <=> H+ [cytosol] + Tyrosyl-Cysteinyl-Glycine [cytosol]
   Genes: SLC15A1 or SLC15A2

2197. Transport of TyrCysThr, Extracellular
   H+ [extracellular] + Tyrosyl-Cysteinyl-Threonine [extracellular] <=> H+ [cytosol] + Tyrosyl-Cysteinyl-Threonine [cytosol]
   Genes: SLC15A1 or SLC15A2

2198. Transport of TyrGlu, Extracellular
   H+ [extracellular] + Tyrosyl-Glutamate [extracellular] <=> H+ [cytosol] + Tyrosyl-Glutamate [cytosol]
   Genes: SLC15A1 or SLC15A2

2199. Transport of TyrLeuArg, Extracellular
   H+ [extracellular] + Tyrosyl-Leucyl-Arginine [extracellular] <=> H+ [cytosol] + Tyrosyl-Leucyl-Arginine [cytosol]
   Genes: SLC15A1 or SLC15A2

2200. Transport of TyrPhetyr, Extracellular
   H+ [extracellular] + Tyrosyl-Phenylalanyl-Tyrosine [extracellular] <=> H+ [cytosol] + Tyrosyl-Phenylalanyl-Tyrosine [cytosol]
   Genes: SLC15A1 or SLC15A2

2201. Transport of TyrThr, Extracellular
   H+ [extracellular] + Tyrosyl-Threonine [extracellular] <=> H+ [cytosol] + Tyrosyl-Threonine [cytosol]
   Genes: SLC15A1 or SLC15A2

2202. Transport of TyrTrpPhe, Extracellular
   H+ [extracellular] + Tyrosyl-Tryptophanyl-Phenylalanine [extracellular] <=> H+ [cytosol] + Tyrosyl-Tryptophanyl-Phenylalanine [cytosol]
   Genes: SLC15A1 or SLC15A2

2203. Transport of Tyrtyr, Extracellular
   H+ [extracellular] + Tyrosyl-Tyrosine [extracellular] <=> H+ [cytosol] + Tyrosyl-Tyrosine [cytosol]
   Genes: SLC15A1 or SLC15A2

2204. Transport of TyrValMet, Extracellular
   H+ [extracellular] + Tyrosyl-Valyl-Methionine [extracellular] <=> H+ [cytosol] + Tyrosyl-Valyl-Methionine [cytosol]
   Genes: SLC15A1 or SLC15A2

2205. Transport of ValArgGly, Extracellular
   H+ [extracellular] + Valyl-Arginyl-Glycine [extracellular] <=> H+ [cytosol] + Valyl-Arginyl-Glycine [cytosol]
   Genes: SLC15A1 or SLC15A2

Subsystem: Transport reactions